Peptidoglycan biosynthesis in Enterococcus faecalis
Subsystem of Enterococcus_faecalis (RamanLab/Metabolic-Modelling-of-the-ISS-Microbiome), a genome-scale metabolic model of Enterococcus faecalis. It holds 7 reactions and 4 genes.
The model file names no subsystems; reactions are grouped by the subsystem or pathway that their identifiers have in BiGG, VMH, KEGG or MetaCyc, so a group may be only a fragment of its pathway.

1. Undecaprenyl-diphosphate phosphohydrolase (rxn03901_c0), EC 3.6.1.27
   H2O + Bactoprenyl diphosphate -> Phosphate + 2 H+ + Undecaprenylphosphate  (cytosol)
   Genes: EA94_RS05775
   Rhea 28097, 28095; KEGG R05627; MetaNetX MNXR109723, MNXR134586

2. UDPMurAc(oyl-L-Ala-D-gamma-Glu-L-Lys-D-Ala-D-Ala):undecaprenyl-phosphate phospho-N-acetylmuramoyl-pentapeptide-transferase (rxn03903_c0), EC 2.7.8.13
   Undecaprenylphosphate + UDPMurAc(oyl-L-Ala-D-gamma-Glu-L-Lys-D-Ala-D-Ala) <-> UMP + MurAc(oyl-L-Ala-D-gamma-Glu-L-Lys-D-Ala-D-Ala)-diphospho- undecaprenol  (cytosol)
   Genes: EA94_RS10505
   KEGG R05629; MetaNetX MNXR132731, MNXR109724

3. UDP-N-acetylmuramoyl-L-alanyl-gamma-D-glutamyl-meso-2,6-diaminopimeloyl-D-alanyl-D-alanine:undecaprenyl-phosphate phospho-N-acetylmuramoyl-pentapeptide-transferase (rxn03904_c0), EC 2.7.8.13
   Undecaprenylphosphate + UDP-N-acetylmuramoyl-L-alanyl-D-glutamyl-6-carboxy-L-lysyl-D-alanyl- D-alanine <-> UMP + Undecaprenyl-diphospho-N-acetylmuramoyl-L-alanyl-D-glutamyl-meso-2-6-diaminopimeloyl-D-alanyl-D-alanine  (cytosol)
   Genes: EA94_RS10505
   Rhea 28387, 28389; KEGG R05630; MetaNetX MNXR139385, MNXR142080

4. UDP-N-acetyl-D-glucosamine:undecaprenyl-diphospho-N-acetylmuramoyl-L-alanyl-gamma-D-glutamyl-meso-2,6-diaminopimeloyl-D-alanyl-D-alanine 4-beta-N-acetylglucosaminlytransferase (rxn03408_c0), EC 2.4.1.227
   UDP-N-acetylglucosamine + Undecaprenyl-diphospho-N-acetylmuramoyl-L-alanyl-D-glutamyl-meso-2-6-diaminopimeloyl-D-alanyl-D-alanine <-> UDP + Undecaprenyl-diphospho-N-acetylmuramoyl--N-acetylglucosamine-L-ala-D-glu-meso-2-6-diaminopimeloyl-D-ala-D-ala  (cytosol)
   Genes: EA94_RS10515
   Rhea 31230; KEGG R05032; MetaNetX MNXR105037, MNXR139325

5. Undecaprenyl-diphospho-N-acetylmuramoyl-(N-acetylglucosamine)- (rxn03409_c0), EC 6.3.1.2
   ATP + NH3 + Undecaprenyl-diphospho-N-acetylmuramoyl--N-acetylglucosamine-L-ala-D-glu-meso-2-6-diaminopimeloyl-D-ala-D-ala -> ADP + Phosphate + H+ + Undecaprenyl-diphospho-N-acetylmuramoyl-(N-acetylglucosamine)-L-alanyl-D-glutaminyl-meso-2,6-diaminopimeloyl-D-alanyl-D-alanine  (cytosol)
   Genes: EA94_RS04870
   MetaNetX MNXR100254

6. UDP-N-acetyl-D-glucosamine:N-acetyl-alpha-D-muramyl(oyl-L-Ala-gamma-D-Glu-L-Lys-D-Ala-D-Ala)-diphosphoundecaprenol 4-beta-N-acetylglucosaminlytransferase (rxn03933_c0), EC 2.4.1.227
   UDP-N-acetylglucosamine + MurAc(oyl-L-Ala-D-gamma-Glu-L-Lys-D-Ala-D-Ala)-diphospho- undecaprenol <-> UDP + Undecaprenyl-diphospho-N-acetylmuramoyl-(N-acetylglucosamine)-L-alanyl-gamma-D-glutamyl-L-lysyl-D-alanyl-D-alanine  (cytosol)
   Genes: EA94_RS10515
   Rhea 23195; KEGG R05662; MetaNetX MNXR105036

7. Undecaprenyl-diphospho-N-acetylmuramoyl-(N-acetylglucosamine)-L-alanyl-gamma-D-glutamyl-L-lysyl-D-alanyl-D-alanine:ammonia ligase (ADP-forming) (rxn03407_c0), EC 6.3.5.-
   ATP + NH3 + Undecaprenyl-diphospho-N-acetylmuramoyl-(N-acetylglucosamine)-L-alanyl-gamma-D-glutamyl-L-lysyl-D-alanyl-D-alanine -> ADP + Phosphate + H+ + Undecaprenyl-diphospho-N-acetylmuramoyl-(N-acetylglucosamine)-L-alanyl-D-isoglutaminyl-L-lysyl-D-alanyl-D-alanine  (cytosol)
   Genes: EA94_RS04870
   KEGG R05030; MetaNetX MNXR100253

Genes: EA94_RS10515, EA94_RS10505, EA94_RS04870, EA94_RS05775